One subsystem of AGORA2 Staphylococcus aureus subsp aureus MRSA177, a genome-scale metabolic model of Staphylococcus aureus subsp aureus MRSA177, version 2.01: 7 reactions and 4 genes.

- 5-Aminosalicylic Acid (Mesalamine) [extracellular space] + Acetyl-CoA [cytosol] → N-Acetyl-5-Aminosalicylic Acid [extracellular space] + Coenzyme A [cytosol]. 5-aminosalicylic acid acetylation, encoded by 754026.3.265_49.peg.
- O2 [extracellular space] + R788 (Fostamatinib) [extracellular space] → Carbon dioxide [extracellular space] + proton [cytosol] + hydrogenphosphate [cytosol] + R406 [extracellular space]. Glycerone Phosphate Phosphohydrolase (Fostamatinib), encoded by 754026.3.3.peg.
- Chloramphenicol + proton + Nicotinamide adenine dinucleotide phosphate - reduced ⇌ Water + Nicotinamide adenine dinucleotide phosphate + Nitrosochloramphenicol in the cytosol. Chloramphenicol Microbiota nitroreduction, encoded by 754026.3.107.peg.
- Clonazepam + 3 proton + 3 Nicotinamide adenine dinucleotide phosphate - reduced ⇌ 7-Aminoclonazepam + 2 Water + 3 Nicotinamide adenine dinucleotide phosphate in the cytosol. Clonazepam Microbiota nitroreduction, encoded by 754026.3.107.peg.
- Gemcitabine + Water + proton → 2,2-Difluorodeoxyuridine + Ammonium in the cytosol. Cytidine Deaminase (Gemcitabine), encoded by 754026.3.488.peg.
- Acetyl-CoA [cytosol] + Isoniazid [extracellular space] ⇌ N-Acetylisoniazid [extracellular space] + Coenzyme A [cytosol]. 5-aminosalicylic acid acetylation, encoded by 754026.3.265_49.peg.
- 3 proton + 3 Nicotinamide adenine dinucleotide phosphate - reduced + Nitrazepam, Benzalin, Neozepam ⇌ 7-Amino Nitrozepam + 2 Water + 3 Nicotinamide adenine dinucleotide phosphate in the cytosol. Nitrazepam Microbiota nitroreduction, encoded by 754026.3.107.peg.

Genes: 754026.3.265_49.peg, 754026.3.3.peg, 754026.3.107.peg, 754026.3.488.peg

Subsystem: Drug metabolism